Inorganic Ion Transport and Metabolism in Blautia producta ATCC 27340 DSM 2950
Subsystem of EMBL GEMs Blautia producta ATCC 27340 DSM 2950, a genome-scale metabolic model of Blautia producta ATCC 27340 DSM 2950. It holds 22 reactions and 14 genes.
The model file names no subsystems; reactions are grouped by the subsystem or pathway that their identifiers have in BiGG, VMH, KEGG or MetaCyc, so a group may be only a fragment of its pathway.

reaction | equation | compartment | EC | gene rule | PMID
CAt6pp: Calcium / sodium antiporter (1:1) | Calcium [cytosol] + Sodium [periplasm] <-> Sodium [cytosol] + Calcium [periplasm] | several | - | GXM18_RS20315 [WP_018595121_1] | -
CLt3_2pp: Chloride transport out via proton antiport (2:1) (periplasm) | H+ [cytosol] + 2 Chloride [periplasm] -> 2 Chloride [cytosol] + H+ [periplasm] | several | - | GXM18_RS08330 [WP_018594989_1] | -
Kt2pp: Potassium transport in via proton symport (periplasm) | H+ [periplasm] + Potassium [periplasm] -> H+ [cytosol] + Potassium [cytosol] | several | - | trkA [WP_018595623_1] or GXM18_RS00365 [WP_018597394_1] | -
MG2t3_2pp: Magnesium (Mg+2) transport in/out via proton antiport (periplasm) | 2 H+ [cytosol] + Magnesium [periplasm] <-> Magnesium [cytosol] + 2 H+ [periplasm] | several | - | - | -
MG2uabcpp: Magnesium (Mg+2) ABC transporter (ubtake, periplasm) | ATP [cytosol] + H2O [cytosol] + Magnesium [periplasm] -> ADP [cytosol] + H+ [cytosol] + Magnesium [cytosol] + Phosphate [cytosol] | several | 3.6.3.2 | GXM18_RS13420 [WP_018595456_1] or mgtA [WP_018597218_1] or GXM18_RS21745 [WP_018597221_1] | -
NH4tpp: Ammonia reversible transport (periplasm) | Ammonium [periplasm] <-> Ammonium [cytosol] | several | - | none (spontaneous) | -
NO2t2rpp: Nitrite transport in via proton symport, reversible (periplasm) | H+ [periplasm] + Nitrite [periplasm] <-> H+ [cytosol] + Nitrite [cytosol] | several | - | GXM18_RS10565 [WP_018593052_1] | -
O2tpp: O2 transport via diffusion (periplasm) | O2 [periplasm] <-> O2 [cytosol] | several | - | none (spontaneous) | -
CD2abcpp: Cadmium (Cd+2) ABC transporter (periplasm) | ATP [cytosol] + Cadmium [cytosol] + H2O [cytosol] -> ADP [cytosol] + H+ [cytosol] + Phosphate [cytosol] + Cadmium [periplasm] | several | 3.6.3.46 | GXM18_RS12565 [WP_018593465_1] | -
CD2tpp: Cadmium (+2) transport in via permease (no H+) | Cadmium [periplasm] -> Cadmium [cytosol] | several | - | - | -
CD2t3pp: Cadmium (Cd+2) transport out via proton antiport (periplasm) | Cadmium [cytosol] + H+ [periplasm] -> H+ [cytosol] + Cadmium [periplasm] | several | - | GXM18_RS28765 [WP_018596351_1] | -
FE2abcpp: Iron (II) transport via ABC system (periplasm) | ATP [cytosol] + H2O [cytosol] + Fe2+ [periplasm] -> ADP [cytosol] + Fe2+ [cytosol] + H+ [cytosol] + Phosphate [cytosol] | several | - | GXM18_RS19535 [WP_018597813_1] or obgE [WP_018598163_1] or era [WP_018598321_1] | -
FE2t3pp: Iron (Fe+2) transport out via proton antiport (periplasm) | Fe2+ [cytosol] + H+ [periplasm] -> H+ [cytosol] + Fe2+ [periplasm] | several | - | GXM18_RS28765 [WP_018596351_1] | -
FEROpp: Ferroxidase | 4 Fe2+ + 4 H+ + O2 -> 4 Fe3+ + 2 H2O | periplasm | 1.16.3.1 | - | -
MN2t3pp: Manganese (Mn+2) transport out via proton antiport (periplasm) | Mn2+ [cytosol] + H+ [periplasm] -> H+ [cytosol] + Mn2+ [periplasm] | several | - | GXM18_RS28765 [WP_018596351_1] | -
MN2tpp: Manganese transport in via permease (no H+) | Mn2+ [periplasm] -> Mn2+ [cytosol] | several | - | - | -
NI2abcpp: Nickle (Ni+2) ABC transporter (periplasm) | ATP [cytosol] + H2O [cytosol] + Nickel [cytosol] -> ADP [cytosol] + H+ [cytosol] + Phosphate [cytosol] + Nickel [periplasm] | several | 3.6.3.24 | GXM18_RS12565 [WP_018593465_1] | -
NI2uabcpp: Nickel transport via ABC system (uptake, periplasm) | ATP [cytosol] + H2O [cytosol] + Nickel [periplasm] -> ADP [cytosol] + H+ [cytosol] + Nickel [cytosol] + Phosphate [cytosol] | several | 3.6.3.24 | mgtA [WP_018597218_1] | -
NI2t3pp: Nickle (Ni+2) transport out via proton antiport (periplasm) | Nickel [cytosol] + H+ [periplasm] -> H+ [cytosol] + Nickel [periplasm] | several | - | GXM18_RS28765 [WP_018596351_1] | -
ZN2abcpp: Zinc (Zn+2) ABC transporter, efflux (periplasm) | ATP [cytosol] + H2O [cytosol] + Zinc [cytosol] -> ADP [cytosol] + H+ [cytosol] + Phosphate [cytosol] + Zinc [periplasm] | several | 3.6.3.5 | GXM18_RS12565 [WP_018593465_1] or GXM18_RS12570 [WP_018593466_1] | -
ZN2tpp: Zinc transport in via permease (no H+) | Zinc [periplasm] -> Zinc [cytosol] | several | - | - | -
ZN2t3pp: Zinc (Zn+2) transport out via proton antiport (periplasm) | Zinc [cytosol] + H+ [periplasm] -> H+ [cytosol] + Zinc [periplasm] | several | - | GXM18_RS28765 [WP_018596351_1] | -

Genes: GXM18_RS20315, GXM18_RS12565, GXM18_RS28765, GXM18_RS08330, GXM18_RS19535, obgE, era, trkA, GXM18_RS00365, GXM18_RS13420, mgtA, GXM18_RS21745, GXM18_RS10565, GXM18_RS12570